AGORA2 Streptococcus mutans N34: Miscellaneous
Organism: Streptococcus mutans N34
6 reactions and 10 genes.

- L-arginine + Glyceraldehyde 3-phosphate ⇌ H+ + L-N2-(2-Carboxyethyl)arginine + phosphate in the cytosol. D-Glyceraldehyde 3-phosphate phosphatase, encoded by murA or SMU66_RS03700 or SMU66_RS06280 or WP_002266964.1.
- CO2 + H2O ⇌ H+ + Bicarbonate in the cytosol. Carboxylic Acid Dissociation (EC 4.2.1.1), encoded by (SMU66_RS06920 or SMU66_RS04260) or (WP_002262519.1 or WP_019802784.1).
- 2-Hydroxymethylnaphthalene + NAD+ ⇌ 2-Naphthaldehyde + H+ + NADH in the cytosol. alcohol:NAD+ oxidoreductase, encoded by SMU66_RS03395 or SMU66_RS02950.
- 1-Hydroxymethylnaphthalene + NAD+ ⇌ 1-Naphthaldehyde + H+ + NADH in the cytosol. alcohol:NAD+ oxidoreductase, encoded by SMU66_RS02950 or SMU66_RS03395.
- Primary alcohol + NAD+ ⇌ Aldehyde + H+ + NADH in the cytosol. primary_alcohol:NAD+ oxidoreductase, encoded by SMU66_RS03395 or SMU66_RS02950.
- Secondary alcohol + NAD+ ⇌ H+ + Ketone + NADH in the cytosol. Secondary_alcohol:NAD+ oxidoreductase, encoded by SMU66_RS02950 or SMU66_RS03395.

Genes: murA, SMU66_RS03700, SMU66_RS06280, WP_002266964.1, SMU66_RS06920, SMU66_RS04260, WP_002262519.1, WP_019802784.1, SMU66_RS03395, SMU66_RS02950